One subsystem of HB (cumbof/muODE), a genome-scale metabolic model of an organism or community that the file does not name: 7 reactions and 4 genes.

- D-glucose-6-phosphate ⇌ D-fructose-6-phosphate in the cytosol. D-glucose-6-phosphate aldose-ketose-isomerase (EC 5.3.1.9), encoded by DS996842_1_338.
- D-mannose-6-phosphate ⇌ D-fructose-6-phosphate in the cytosol. D-mannose-6-phosphate aldose-ketose-isomerase (EC 5.3.1.8), encoded by DS996841_1_150 or DS996843_1_94.
- beta-D-Glucose 6-phosphate ⇌ D-fructose-6-phosphate in the cytosol. beta-D-Glucose 6-phosphate ketol-isomerase (EC 5.3.1.9), encoded by DS996842_1_338.
- ATP + D-Mannose → H+ + ADP + D-mannose-6-phosphate in the cytosol. ATP:D-mannose 6-phosphotransferase (EC 2.7.1.1, 2.7.1.2), encoded by DS996842_1_203.
- D-mannose-6-phosphate ⇌ 6-O-phosphonato-beta-D-fructofuranose in the cytosol. D-mannose-6-phosphate aldose-ketose-isomerase (EC 5.3.1.8), encoded by DS996841_1_150 or DS996843_1_94.
- 6-O-phosphonato-alpha-D-glucopyranose ⇌ 6-O-phosphonato-beta-D-fructofuranose in the cytosol. alpha-D-Glucose 6-phosphate ketol-isomerase (EC 5.3.1.9), encoded by DS996842_1_338.
- D-glucose-6-phosphate ⇌ beta-D-Glucose 6-phosphate in the cytosol. alpha-D-Glucose 6-phosphate ketol-isomerase (EC 5.3.1.9), encoded by DS996842_1_338.

Subsystem: 1,5-anhydrofructose degradation